AGORA2 Streptococcus agalactiae FSL S3 062: Fatty acid biosynthesis
Organism: Streptococcus agalactiae FSL S3 062
3 reactions and 1 gene.

1. 3-Hydroxy-OPC4-CoA :NAD+ Oxidoreductase
   3-Hydroxy-OPC4-CoA + Nicotinamide adenine dinucleotide <=> 3-Oxo-OPC4-CoA + proton + Nicotinamide adenine dinucleotide - reduced  (cytosol)
   Genes: SAG0011_RS0107655

2. 3-Hydroxy-OPC6-CoA:NAD+ Oxidoreductase
   3-Hydroxy-OPC6-CoA + Nicotinamide adenine dinucleotide <=> 3-Oxo-OPC6-CoA + proton + Nicotinamide adenine dinucleotide - reduced  (cytosol)
   Genes: SAG0011_RS0107655

3. 3-Hydroxy-OPC8-CoA:NAD+ Oxidoreductase
   3-Hydroxy-OPC8-CoA + Nicotinamide adenine dinucleotide <=> 3-Oxo-OPC8-CoA + proton + Nicotinamide adenine dinucleotide - reduced  (cytosol)
   Genes: SAG0011_RS0107655